# Folate biosynthesis - Streptococcus salivarius NCTC 8618
KEGG pathway strs00790
Organism: Streptococcus salivarius NCTC 8618 (Prokaryotes > Bacteria > Bacilli > Streptococcus)
Genes are placed on KEGG's reference pathway by orthology. The organism may not use every step.
Class: Metabolism > Metabolism of cofactors and vitamins

PreQ1 biosynthesis, GTP => 7-Aminomethyl-7-deazaguanine (module M00988, complete in this genome)
1) GTP => Formamidopyrimidine nucleoside triphosphate. GTP + H2O <=> Formamidopyrimidine nucleoside triphosphate (R00428, EC 3.5.4.16). Catalysed by GTP cyclohydrolase IA: SSAL8618_07835.
2) Formamidopyrimidine nucleoside triphosphate => 2,5-Diaminopyrimidine nucleoside triphosphate. Formamidopyrimidine nucleoside triphosphate + H2O <=> 2,5-Diaminopyrimidine nucleoside triphosphate + Formate (R05046, EC 3.5.4.16). Catalysed by GTP cyclohydrolase IA: SSAL8618_07835.
3) 2,5-Diaminopyrimidine nucleoside triphosphate <=> 2,5-Diamino-6-(5'-triphosphoryl-3',4'-trihydroxy-2'-oxopentyl)-amino-4-oxopyrimidine (R05048, EC 3.5.4.16). Catalysed by GTP cyclohydrolase IA: SSAL8618_07835.
4) 2,5-Diamino-6-(5'-triphosphoryl-3',4'-trihydroxy-2'-oxopentyl)-amino-4-oxopyrimidine => 7,8-Dihydroneopterin 3'-triphosphate. 7,8-Dihydroneopterin 3'-triphosphate + H2O <=> 2,5-Diamino-6-(5'-triphosphoryl-3',4'-trihydroxy-2'-oxopentyl)-amino-4-oxopyrimidine (R04639, EC 3.5.4.16). Catalysed by GTP cyclohydrolase IA: SSAL8618_07835.
5) 7,8-Dihydroneopterin 3'-triphosphate => 6-Carboxy-5,6,7,8-tetrahydropterin. 7,8-Dihydroneopterin 3'-triphosphate + H2O <=> 6-Carboxy-5,6,7,8-tetrahydropterin + Acetaldehyde + Triphosphate (R09959, EC 4.1.2.50). Catalysed by 6-pyruvoyltetrahydropterin/6-carboxytetrahydropterin synthase: SSAL8618_05990.
6) 6-Carboxy-5,6,7,8-tetrahydropterin => 7-Carboxy-7-carbaguanine. 6-Carboxy-5,6,7,8-tetrahydropterin <=> 7-Carboxy-7-carbaguanine + Ammonia (R10002, EC 4.3.99.3). Catalysed by 7-carboxy-7-deazaguanine synthase: SSAL8618_05985.
7) 7-Carboxy-7-carbaguanine => 7-Cyano-7-carbaguanine. 2 ATP + Ammonia + 7-Carboxy-7-carbaguanine <=> 2 AMP + 2 Diphosphate + 7-Cyano-7-carbaguanine (R09978, EC 6.3.4.20). Catalysed by 7-cyano-7-deazaguanine synthase: SSAL8618_05995.
8) 7-Cyano-7-carbaguanine => 7-Aminomethyl-7-carbaguanine. 7-Aminomethyl-7-carbaguanine + 2 NADP+ <=> 7-Cyano-7-carbaguanine + 2 NADPH + 2 H+ (R07605, EC 1.7.1.13). Catalysed by 7-cyano-7-deazaguanine reductase: SSAL8618_05980.

Tetrahydrofolate biosynthesis, GTP => THF (module M00126, partly present)
1) GTP => Formamidopyrimidine nucleoside triphosphate. Reaction R00428 (SSAL8618_07835), as in step 1 of module M00988.
2) Formamidopyrimidine nucleoside triphosphate => 2,5-Diaminopyrimidine nucleoside triphosphate. Reaction R05046 (SSAL8618_07835), as in step 2 of module M00988.
3) 2,5-Diaminopyrimidine nucleoside triphosphate => 2,5-Diamino-6-(5'-triphosphoryl-3',4'-trihydroxy-2'-oxopentyl)-amino-4-oxopyrimidine. Reaction R05048 (SSAL8618_07835), as in step 3 of module M00988.
4) 2,5-Diamino-6-(5'-triphosphoryl-3',4'-trihydroxy-2'-oxopentyl)-amino-4-oxopyrimidine => 7,8-Dihydroneopterin 3'-triphosphate. Reaction R04639 (SSAL8618_07835), as in step 4 of module M00988.
5) 7,8-Dihydroneopterin 3'-triphosphate => Dihydroneopterin phosphate. Reaction R04638. No gene is listed for this step.
6) Dihydroneopterin phosphate => 7,8-Dihydroneopterin. Reaction R04621. No gene is listed for this step.
7) 7,8-Dihydroneopterin => 6-(Hydroxymethyl)-7,8-dihydropterin. 7,8-Dihydroneopterin <=> Glycolaldehyde + 6-(Hydroxymethyl)-7,8-dihydropterin (R03504, EC 4.1.2.25). Catalysed by 7,8-dihydroneopterin aldolase/epimerase/oxygenase: SSAL8618_07820.
8) 6-(Hydroxymethyl)-7,8-dihydropterin => 6-Hydroxymethyl-7,8-dihydropterin diphosphate. ATP + 6-(Hydroxymethyl)-7,8-dihydropterin <=> AMP + 6-Hydroxymethyl-7,8-dihydropterin diphosphate (R03503, EC 2.7.6.3). Catalysed by 2-amino-4-hydroxy-6-hydroxymethyldihydropteridine diphosphokinase: SSAL8618_07815.
9) From the product of step 7: 6-(Hydroxymethyl)-7,8-dihydropterin => Dihydropteroate. 6-(Hydroxymethyl)-7,8-dihydropterin + 4-Aminobenzoate <=> Dihydropteroate + H2O (R03066, EC 2.5.1.15). Catalysed by dihydropteroate synthase: SSAL8618_07830.
10) From the product of step 8: 6-Hydroxymethyl-7,8-dihydropterin diphosphate => Dihydropteroate. 6-Hydroxymethyl-7,8-dihydropterin diphosphate + 4-Aminobenzoate <=> Diphosphate + Dihydropteroate (R03067, EC 2.5.1.15). Catalysed by dihydropteroate synthase: SSAL8618_07830.
11) Dihydropteroate => Dihydrofolate. ATP + Dihydropteroate + L-Glutamate <=> ADP + Orthophosphate + Dihydrofolate (R02237, EC 6.3.2.12, 6.3.2.17). Catalysed by dihydrofolate synthase / folylpolyglutamate synthase: SSAL8618_07845, SSAL8618_02200.
12) Dihydrofolate <=> Tetrahydrofolate. Tetrahydrofolate + NAD+ <=> Dihydrofolate + NADH + H+ (R00936, EC 1.5.1.3). Catalysed by dihydrofolate reductase: SSAL8618_03050. Alternatively: Tetrahydrofolate + NADP+ <=> Dihydrofolate + NADPH + H+ (R00939, EC 1.5.1.3). Catalysed by dihydrofolate reductase: SSAL8618_03050.

Further reactions
7,8-Dihydroneopterin 3'-triphosphate => 6-Pyruvoyltetrahydropterin. 7,8-Dihydroneopterin 3'-triphosphate <=> 6-Pyruvoyltetrahydropterin + Triphosphate (R04286, EC 4.2.3.12). Catalysed by 6-pyruvoyltetrahydropterin/6-carboxytetrahydropterin synthase: SSAL8618_05990.
7,8-Dihydroneopterin => 7,8-Dihydroxanthopterin. 7,8-Dihydroneopterin + Oxygen <=> 7,8-Dihydroxanthopterin + Formate + Glycolaldehyde (R11037, EC 1.13.11.81). Catalysed by 7,8-dihydroneopterin aldolase/epimerase/oxygenase: SSAL8618_07820.
7,8-Dihydroneopterin <=> 7,8-Dihydromonapterin (R11073, EC 5.1.99.8). Catalysed by 7,8-dihydroneopterin aldolase/epimerase/oxygenase: SSAL8618_07820.
Dihydrofolate <=> Folate. Dihydrofolate + NAD+ <=> Folate + NADH + H+ (R02235, EC 1.5.1.3). Catalysed by dihydrofolate reductase: SSAL8618_03050.
Folate => Tetrahydrofolate. Tetrahydrofolate + 2 NAD+ <=> Folate + 2 NADH + 2 H+ (R00937, EC 1.5.1.3). Catalysed by dihydrofolate reductase: SSAL8618_03050.
Tetrahydrofolate <=> THF-L-glutamate. ATP + Tetrahydrofolate + L-Glutamate <=> ADP + Orthophosphate + THF-L-glutamate (R00942, EC 6.3.2.17). Catalysed by dihydrofolate synthase / folylpolyglutamate synthase: SSAL8618_07845, SSAL8618_02200.
Folate => Tetrahydrofolate. Tetrahydrofolate + 2 NADP+ <=> Folate + 2 NADPH + 2 H+ (R00940, EC 1.5.1.3). Catalysed by dihydrofolate reductase: SSAL8618_03050.
Dihydrofolate <=> Folate. Dihydrofolate + NADP+ <=> Folate + NADPH + H+ (R02236, EC 1.5.1.3). Catalysed by dihydrofolate reductase: SSAL8618_03050.
7,8-Dihydrobiopterin => Tetrahydrobiopterin. Tetrahydrobiopterin + NADP+ <=> 7,8-Dihydrobiopterin + NADPH + H+ (R11765, EC 1.5.1.3). Catalysed by dihydrofolate reductase: SSAL8618_03050.
Chorismate => 4-Amino-4-deoxychorismate. Chorismate + L-Glutamine <=> 4-Amino-4-deoxychorismate + L-Glutamate (R01716, EC 2.6.1.85). Catalysed by para-aminobenzoate synthetase / 4-amino-4-deoxychorismate lyase: SSAL8618_06135.
4-Amino-4-deoxychorismate => 4-Aminobenzoate. 4-Amino-4-deoxychorismate <=> 4-Aminobenzoate + Pyruvate (R05553, EC 4.1.3.38). Catalysed by para-aminobenzoate synthetase / 4-amino-4-deoxychorismate lyase: SSAL8618_06135.
THF-polyglutamate <=> THF-polyglutamate. ATP + THF-polyglutamate(n) + L-Glutamate <=> ADP + Orthophosphate + THF-polyglutamate(n+1) (R04241, EC 6.3.2.17). Catalysed by dihydrofolate synthase / folylpolyglutamate synthase: SSAL8618_07845, SSAL8618_02200.

Modules complete in this genome
PreQ1 biosynthesis, GTP => 7-Aminomethyl-7-deazaguanine (M00988)
